Lysine metabolism in Streptomyces coelicolor A3(2)
Subsystem of modelS_change4_glutamate_glutamine_130917_rev_GLUDxi_GLUDyi (tjasakumelj/gem_sco), a genome-scale metabolic model of Streptomyces coelicolor A3(2). It holds 7 reactions and 7 genes.
The model file names no subsystems; reactions are grouped by the subsystem or pathway that their identifiers have in BiGG, VMH, KEGG or MetaCyc, so a group may be only a fragment of its pathway.

reaction | equation | compartment | EC | gene rule | PMID
2-Oxoadipate:lipoamde 2-oxidoreductase(decarboxylating and acceptor-succinylating) | CoA + NAD+ + 2-Oxoadipate → NADH + CO2 + Glutaryl-CoA | cytoplasm | - | SCO5281 and (SCO2181 or SCO7123) and (SCO0884 or SCO2180 or SCO4919) | -
glutaryl-CoA dehydrogenase (citosol) | H+ + FAD + Glutaryl-CoA → CO2 + FADH2 + Crotonoyl-CoA | cytoplasm | 1.3.8.6, 1.3.99.7 | SCO1750 | -
Cadaverine aminotranferase | 2-Oxoglutarate + 1,5-Diaminopentane → H+ + H2O + L-Glutamate + Piperideine | cytoplasm | - | - | -
5-aminopentanoate:2-oxoglutarate aminotransferase | 2-Oxoglutarate + 5-Aminopentanoate ⇌ L-Glutamate + 5-Oxopentanoate | cytoplasm | 2.6.1.48 | - | -
glutarate-semialdehyde:NAD+ oxidoreductase | H2O + NAD+ + 5-Oxopentanoate ⇌ 2 H+ + NADH + Glutarate | cytoplasm | 1.2.1.20 | - | -
glutaryl-CoA synthetase | CoA + ATP + Glutarate → ADP + Phosphate + Glutaryl-CoA | cytoplasm | 6.2.1.6 | - | -
Piperideine dehydrogenase | 2 H2O + NAD+ + Piperideine → H+ + NADH + 5-Aminopentanoate | cytoplasm | 1.5.1 | - | -

Genes: SCO5281, SCO2181, SCO7123, SCO0884, SCO2180, SCO4919, SCO1750